AGORA2 Salmonella enterica subsp enterica serovar Newport str Henan 3: Nucleotide interconversion
Organism: Salmonella enterica subsp enterica serovar Newport str Henan 3
84 reactions and 70 genes.

1. 2,3-Cyclic UMP 3-nucleotidohydrolase, EC 3.1.4.16
   2,3-cyclic UMP(1-) + Water => 3-UMP(2-) + proton  (cytosol)
   Genes: WP_000589392.1 or G208_RS32500 or G208_RS48035

2. 2,3-Cyclic CMP 3-nucleotidohydrolase, EC 3.1.4.16
   2,3-Cyclic CMP + Water => 3-cmp + proton  (cytosol)
   Genes: G208_RS48035 or G208_RS32500 or WP_000589392.1

3. 2,3-Cyclic AMP 3-nucleotidohydrolase, EC 3.1.4.16
   2,3-Cyclic AMP + Water => 3-AMP(2-) + proton  (cytosol)
   Genes: G208_RS32500 or G208_RS48035 or WP_000589392.1

4. 2,3-Cyclic GMP 3-nucleotidohydrolase, EC 3.1.4.16
   2,3-Cyclic GMP + Water => 3-GMP + proton  (cytosol)
   Genes: WP_000589392.1 or G208_RS32500 or G208_RS48035

5. Adenylate Kinase, EC 2.7.4.3
   AMP + ATP <=> 2 ADP  (cytosol)
   Genes: 1275975.3.3887_17.peg

6. Adentylate Kinase (GTP), EC 2.7.4.10, 2.7.4.4
   AMP + GTP <=> ADP + GDP  (cytosol)
   Genes: 1275975.3.3887_17.peg

7. Adenylate Cyclase, EC 4.6.1.1
   ATP => 3,5-cyclic AMP(1-) + Diphosphate  (cytosol)
   Genes: (WP_000281718.1 or G208_RS35340 or G208_RS45880) or (G208_RS45880 or G208_RS35340 or WP_000281718.1)

8. 3, 5-Cyclic-Nucleotide Phosphodiesterase, EC 3.1.4.17, 3.1.4.53
   3,5-cyclic AMP(1-) + Water => AMP + proton  (cytosol)
   Genes: G208_RS35435

9. ADPribose Diphosphatase, EC 3.6.1.13
   ADPribose + Water => AMP + 2 proton + alpha-D-Ribose 5-phosphate  (cytosol)
   Genes: G208_RS35425

10. AMP nucleosidase, EC 3.2.2.4
   AMP + Water => Adenine + alpha-D-Ribose 5-phosphate  (cytosol)
   Genes: G208_RS25285 or WP_000428191.1

11. Purine-Nucleoside Phosphorylase (Adenosine), EC 2.4.2.1
   Adenosine + hydrogenphosphate <=> Adenine + alpha-D-Ribose 1-phosphate  (cytosol)
   Genes: G208_RS33225 or G208_RS38945 or (WP_001119762.1 or WP_000224864.1)

12. Purine-Nucleoside Phosphorylase (Xanthosine), EC 2.4.2.-, 2.4.2.1
   hydrogenphosphate + xanthosine <=> alpha-D-Ribose 1-phosphate + Xanthine  (cytosol)
   Genes: G208_RS33225 or G208_RS38945 or (WP_001119762.1 or WP_000224864.1)

13. Ap4A hydrolase, EC 3.6.1.41
   P(1),P(4)-bis(5-adenosyl) tetraphosphate(4-) + Water => 2 ADP + 2 proton  (cytosol)
   Genes: G208_RS33800

14. 3, 5-Bisphosphate Nucleotidase, EC 3.1.3.7, 3.1.3.97
   Water + adenosine 3,5-bismonophosphate(4-) => AMP + hydrogenphosphate  (cytosol)
   Genes: G208_RS32505

15. 3,5-Cyclic-nucleotide 5-nucleotidohydrolase
   3,5-Cyclic nucleotide + Water <=> Nucleoside 5-phosphate  (cytosol)
   Genes: G208_RS35435

16. ATPcytidine 5-Phosphotransferase, EC 2.7.1.213, 2.7.1.48
   ATP + Cytidine => ADP + CMP + proton  (cytosol)
   Genes: G208_RS24680 or WP_000132080.1 or (G208_RS36510 or WP_000806790.1)

17. cytidine kinase (GTP), EC 2.7.1.213, 2.7.1.48
   Cytidine + GTP => CMP + GDP + proton  (cytosol)
   Genes: G208_RS24680 or WP_000132080.1 or (G208_RS36510 or WP_000806790.1)

18. Cytidylate Kinase (CMP), EC 2.7.4.14, 2.7.4.25
   ATP + CMP <=> ADP + CDP  (cytosol)
   Genes: WP_000125007.1 or G208_RS30370

19. adenylate kinase (CTP)
   AMP + CTP <=> ADP + CDP  (cytosol)
   Genes: 1275975.3.3887_17.peg

20. Nucleoside-Diphosphate Kinase (ATP:CDP), EC 2.7.4.6
   ATP + CDP <=> ADP + CTP  (cytosol)
   Genes: G208_RS39535 or WP_000963846.1

21. dCTP deaminase, EC 3.5.4.13
   CTP + Water + proton => Ammonium + UTP  (cytosol)
   Genes: WP_001234783.1 or G208_RS24685

22. CTP Synthase (NH3), EC 6.3.4.2
   ATP + Ammonium + UTP => ADP + CTP + 2 proton + hydrogenphosphate  (cytosol)
   Genes: G208_RS36660 or (WP_000207649.1 or G208_RS34940)

23. ribonucleoside-triphosphate reductase (CTP), EC 1.17.4.2
   CTP + Reduced thioredoxin => dCTP + Water + Oxidized thioredoxin  (cytosol)
   Genes: G208_RS32645

24. adenylate kinase (dCTP)
   AMP + dCTP <=> ADP + dCDP  (cytosol)
   Genes: 1275975.3.3887_17.peg

25. Cytidylate Kinase (dCMP), EC 2.7.4.13, 2.7.4.14, 2.7.4.25
   ATP + dCMP <=> ADP + dCDP  (cytosol)
   Genes: WP_000125007.1 or G208_RS30370

26. Nucleoside-Diphosphate Kinase (ATP:dCDP), EC 2.7.4.6
   ATP + dCDP <=> ADP + dCTP  (cytosol)
   Genes: G208_RS39535 or WP_000963846.1

27. dCTP deaminase, EC 3.5.4.13
   dCTP + Water + proton => dUTP + Ammonium  (cytosol)
   Genes: G208_RS24685 or WP_001234783.1

28. adenylate kinase (dUTP)
   AMP + dUTP <=> ADP + dUDP  (cytosol)
   Genes: 1275975.3.3887_17.peg

29. Nucleoside-Diphosphate Kinase (ATP:dUDP), EC 2.7.4.6
   ATP + dUDP <=> ADP + dUTP  (cytosol)
   Genes: G208_RS39535 or WP_000963846.1

30. ATP:dUMP Phosphotransferase, EC 3.2.1.18
   ATP + dUMP <=> ADP + dUDP  (cytosol)
   Genes: G208_RS41335 or WP_000046966.1

31. UTPcytidine 5-phosphotransferase, EC 2.7.1.48
   Cytidine + UTP => CMP + proton + UDP  (cytosol)
   Genes: G208_RS24680 or WP_000132080.1 or (G208_RS36510 or WP_000806790.1)

32. Nucleoside-Diphosphate Kinase (ATP:UDP), EC 2.7.4.6
   ATP + UDP <=> ADP + UTP  (cytosol)
   Genes: 1275975.3.3175_16.peg

33. ribonucleoside-triphosphate reductase (UTP), EC 1.17.4.2
   Reduced thioredoxin + UTP => dUTP + Water + Oxidized thioredoxin  (cytosol)
   Genes: G208_RS32645

34. Uridine triphosphate:AMP phosphotransferase, EC 2.7.4.10
   AMP + UTP <=> ADP + UDP  (cytosol)
   Genes: 1275975.3.3887_17.peg

35. Ribonucleoside-Diphosphate Reductase (CDP), EC 1.17.4.1
   CDP + Reduced thioredoxin => dCDP + Water + Oxidized thioredoxin  (cytosol)
   Genes: G208_RS38230 or (G208_RS37355 and G208_RS37345 and G208_RS37350) or G208_RS38225

36. Deoxyguanylate Kinase (dGMP:ATP), EC 2.7.4.12, 2.7.4.13, 2.7.4.8
   ATP + dGMP <=> ADP + dGDP  (cytosol)
   Genes: (WP_000046966.1 or G208_RS41335) or (G208_RS41335 or WP_000046966.1)

37. adenylate kinase (dGTP)
   AMP + dGTP <=> ADP + dGDP  (cytosol)
   Genes: 1275975.3.3887_17.peg

38. Nucleoside-Diphosphate Kinase (ATP:dGDP), EC 2.7.4.6
   ATP + dGDP <=> ADP + dGTP  (cytosol)
   Genes: G208_RS39535 or WP_000963846.1

39. Nucleoside triphosphate tripolyhydrolase, EC 3.1.5.1
   dGTP + Water => Deoxyguanosine + triphosphate(5-)  (cytosol)
   Genes: WP_000146450.1

40. adenylate kinase (Inorganic triphosphate), EC 2.7.4.3
   AMP + triphosphate(5-) <=> ADP + Diphosphate  (cytosol)
   Genes: WP_001220237.1 or G208_RS48635 or G208_RS42825

41. Deoxyuridine Kinase (ATP:Deoxyuridine), EC 2.7.1.145, 2.7.1.21
   ATP + Deoxyuridine => ADP + dUMP + proton  (cytosol)
   Genes: (WP_000068097.1 or G208_RS26560) or WP_001173663.1

42. Thymidylate Synthase, EC 2.1.1.45
   dUMP + 5,10-Methylenetetrahydrofolate => 7,8-Dihydrofolate + dTMP  (cytosol)
   Genes: 1275975.3.2514_20.peg

43. DTMP Kinase, EC 2.7.4.12, 2.7.4.13, 2.7.4.9
   ATP + dTMP => ADP + dTDP  (cytosol)
   Genes: WP_000535399.1 or G208_RS29280

44. adenylate kinase (dTTP)
   AMP + dTTP <=> ADP + dTDP  (cytosol)
   Genes: 1275975.3.3887_17.peg

45. Nucleoside-Diphosphate Kinase (ATP:dTDP), EC 2.7.4.6
   ATP + dTDP <=> ADP + dTTP  (cytosol)
   Genes: G208_RS39535 or WP_000963846.1

46. Deoxyuridine Phosphorylase, EC 2.4.2.1, 2.4.2.2, 2.4.2.3, 2.4.2.4
   Deoxyuridine + hydrogenphosphate <=> 2-Deoxy-D-ribose 1-phosphate + uracil  (cytosol)
   Genes: G208_RS33225 or (WP_000224864.1 or WP_001119762.1)

47. guanosine-5-triphosphate,3-diphosphate diphosphatase, EC 3.6.1.40
   Guanosine 3-diphosphate 5-triphosphate + Water => proton + hydrogenphosphate + Guanosine 3,5-bis(diphosphate)  (cytosol)
   Genes: WP_001089447.1 or G208_RS45755

48. guanosine-3,5-bis(diphosphate) 3-diphosphatase, EC 3.1.7.2
   Water + Guanosine 3,5-bis(diphosphate) => GDP + Diphosphate  (cytosol)
   Genes: G208_RS36615 or G208_RS41345

49. Inosine hydrolase, EC 3.2.2.8
   Water + Inosine => Hypoxanthine + D-ribose  (cytosol)
   Genes: G208_RS33625

50. Nucleoside-Diphosphate Kinase (ATP:GDP), EC 2.7.4.6
   ATP + GDP <=> ADP + GTP  (cytosol)
   Genes: G208_RS39535 or WP_000963846.1

51. Nucleoside-Diphosphate Kinase (ATP:DIDP), EC 2.7.4.6
   ATP + dIDP <=> ADP + dITP(4-)  (cytosol)
   Genes: WP_000963846.1

52. ATP:nucleoside-phosphate phosphotransferase
   ATP + Nucleoside phosphate <=> ADP + Nucleoside diphosphate  (cytosol)
   Genes: WP_000046966.1 or G208_RS41335

53. 5-Nucleotidase (dAMP), EC 3.1.3.5, 3.1.3.89
   dAMP(2-) + Water => 2-deoxyadenosine + hydrogenphosphate  (cytosol)
   Genes: G208_RS33535 or G208_RS42855 or G208_RS43745

54. Deoxyadenosine Deaminase, EC 3.5.4.4
   2-deoxyadenosine + Water + proton => Deoxyinosine + Ammonium  (cytosol)
   Genes: G208_RS27950 or WP_000565571.1

55. 5-Nucleotidase (AMP), EC 3.1.3.5
   AMP + Water => Adenosine + hydrogenphosphate  (cytosol)
   Genes: G208_RS42855 or G208_RS43745 or G208_RS33535

56. Adenosine Kinase, EC 2.7.1.20, 2.7.1.74
   Adenosine + ATP => ADP + AMP + proton  (cytosol)
   Genes: WP_001270913.1 or G208_RS34080

57. 5-Nucleotidase (dGMP), EC 3.1.3.5, 3.1.3.89
   dGMP + Water => Deoxyguanosine + hydrogenphosphate  (cytosol)
   Genes: G208_RS33535 or G208_RS42855 or G208_RS43745

58. 3, 5-Cyclic-Nucleotide Phosphodiesterase, EC 3.1.4.17, 3.1.4.35
   3,5-cyclic GMP(1-) + Water => GMP + proton  (cytosol)
   Genes: G208_RS35435

59. Guanylate Kinase (GMP:ATP), EC 2.7.4.8
   ATP + GMP <=> ADP + GDP  (cytosol)
   Genes: (WP_000046966.1 or G208_RS41335) or (WP_000046966.1 or G208_RS41335)

60. guanylate kinase (GMPdATP), EC 2.7.4.8
   dATP + GMP <=> dADP + GDP  (cytosol)
   Genes: G208_RS41335 or WP_000046966.1

61. adenylate kinase (dATP)
   AMP + dATP <=> ADP + dADP  (cytosol)
   Genes: 1275975.3.3887_17.peg

62. Nucleoside-Diphosphate Kinase (ATP:dADP), EC 2.7.4.6
   ATP + dADP <=> ADP + dATP  (cytosol)
   Genes: G208_RS39535 or WP_000963846.1

63. ATP:AMP Phosphotransferase Ec:2.7.4.11
   ATP + dAMP(2-) <=> ADP + dADP  (cytosol)
   Genes: G208_RS42825 or WP_001220237.1 or G208_RS48635

64. GMP Reductase, EC 1.7.1.7
   GMP + 2 proton + Nicotinamide adenine dinucleotide phosphate - reduced => IMP + Nicotinamide adenine dinucleotide phosphate + Ammonium  (cytosol)
   Genes: 1275975.3.2022.peg

65. Adenylosuccinate Synthase, EC 6.3.4.4
   L-aspartate + GTP + IMP => N6-(1,2-Dicarboxyethyl)-AMP + GDP + 2 proton + hydrogenphosphate  (cytosol)
   Genes: 1275975.3.1632.peg

66. IMP Dehydrogenase, EC 1.1.1.205
   Water + IMP + Nicotinamide adenine dinucleotide => proton + Nicotinamide adenine dinucleotide - reduced + Xanthosine 5-phosphate  (cytosol)
   Genes: 1275975.3.3158_19.peg

67. GMP Synthase, EC 6.3.5.2
   ATP + L-glutamine + Water + Xanthosine 5-phosphate => AMP + L-glutamate + GMP + 2 proton + Diphosphate  (cytosol)
   Genes: 1275975.3.3159_17.peg

68. 5-Nucleotidase (GMP), EC 3.1.3.5
   GMP + Water => Guanosine + hydrogenphosphate  (cytosol)
   Genes: G208_RS42855 or G208_RS43745 or G208_RS33535

69. Guanosine ribohydrolase, EC 3.2.2.1
   Guanosine + Water => Guanine + D-ribose  (cytosol)
   Genes: G208_RS33625

70. guanosine kinase, EC 2.7.1.73
   ATP + Guanosine => ADP + GMP + proton  (cytosol)
   Genes: G208_RS42840

71. Guanosine Aminohydrolase, EC 3.5.4.15
   Guanosine + Water + proton <=> Ammonium + xanthosine  (cytosol)
   Genes: G208_RS24910

72. Xanthosine hydrolase, EC 3.2.2.8
   Water + xanthosine => D-ribose + Xanthine  (cytosol)
   Genes: G208_RS33625

73. 5-Nucleotidase (XMP), EC 3.1.3.5
   Water + Xanthosine 5-phosphate => hydrogenphosphate + xanthosine  (cytosol)
   Genes: G208_RS33535 or G208_RS43745 or G208_RS42855

74. Ribonucleoside-Diphosphate Reductase (ADP), EC 1.17.4.1
   ADP + Reduced thioredoxin => dADP + Water + Oxidized thioredoxin  (cytosol)
   Genes: G208_RS38230 or (G208_RS37355 and G208_RS37345 and G208_RS37350) or G208_RS38225

75. Ribonucleoside-Diphosphate Reductase (GDP), EC 1.17.4.1
   GDP + Reduced thioredoxin => dGDP + Water + Oxidized thioredoxin  (cytosol)
   Genes: G208_RS38230 or (G208_RS37355 and G208_RS37345 and G208_RS37350) or G208_RS38225

76. Ribonucleoside-Diphosphate Reductase (UDP), EC 1.17.4.1
   Reduced thioredoxin + UDP => dUDP + Water + Oxidized thioredoxin  (cytosol)
   Genes: G208_RS38230 or (G208_RS37355 and G208_RS37345 and G208_RS37350) or G208_RS38225

77. ribonucleoside-triphosphate reductase (ATP), EC 1.17.4.2
   ATP + Reduced thioredoxin => dATP + Water + Oxidized thioredoxin  (cytosol)
   Genes: G208_RS32645

78. ribonucleoside-triphosphate reductase (GTP), EC 1.17.4.2
   GTP + Reduced thioredoxin => dGTP + Water + Oxidized thioredoxin  (cytosol)
   Genes: G208_RS32645

79. Sulfate Adenylyltransferase, EC 2.7.7.4
   ATP + proton + sulfate => 5-adenylyl sulfate(2-) + Diphosphate  (cytosol)
   Genes: 1275975.3.2593_10.peg or 1275975.3.2594_9.peg

80. Adenylyl-Sulfate Kinase, EC 2.7.1.25
   5-adenylyl sulfate(2-) + ATP => ADP + proton + Phosphoadenosine phosphosulfate  (cytosol)
   Genes: 1275975.3.2595.peg

81. Thymidine Kinase (ATP:Thymidine), EC 2.7.1.145, 2.7.1.21
   ATP + Thymidine => ADP + dTMP + proton  (cytosol)
   Genes: (WP_000068097.1 or G208_RS26560) or WP_001173663.1

82. UMP Kinase, EC 2.7.4.14, 2.7.4.22, 2.7.4.4
   ATP + UMP <=> ADP + UDP  (cytosol)
   Genes: (G208_RS48635 or WP_001220237.1 or G208_RS42825) or (G208_RS41335 or WP_000046966.1)

83. ITPcytidine 5-phosphotransferase, EC 2.7.4.14
   Cytidine + ITP(3-) => CMP + proton + IDP(3-)  (cytosol)
   Genes: (G208_RS30370 or WP_000125007.1) or (G208_RS36510 or WP_000806790.1)

84. Nucleoside-Diphosphate Kinase (ATP:IDP), EC 2.7.4.6
   ATP + IDP(3-) <=> ADP + ITP(3-)  (cytosol)
   Genes: G208_RS39535 or WP_000963846.1

Genes: WP_000589392.1, G208_RS32500, G208_RS48035, 1275975.3.3887_17.peg, WP_001220237.1, G208_RS48635, G208_RS42825, WP_000281718.1, G208_RS35340, G208_RS45880, WP_001270913.1, G208_RS34080, G208_RS35425, 1275975.3.2595.peg, 1275975.3.1632.peg, G208_RS25285, WP_000428191.1, G208_RS33800, G208_RS32505, G208_RS35435, G208_RS36660, WP_000207649.1, G208_RS34940, G208_RS24680, WP_000132080.1, G208_RS36510, WP_000806790.1, G208_RS30370, WP_000125007.1, G208_RS27950, WP_000565571.1, G208_RS24685, WP_001234783.1, WP_000046966.1, G208_RS41335, WP_000535399.1, G208_RS29280, WP_000068097.1, G208_RS26560, WP_001173663.1, G208_RS33225, WP_000224864.1, WP_001119762.1, 1275975.3.2022.peg, 1275975.3.3159_17.peg, G208_RS33625, G208_RS42840, WP_001089447.1, G208_RS45755, 1275975.3.3158_19.peg, G208_RS39535, WP_000963846.1, 1275975.3.3175_16.peg, G208_RS33535, G208_RS43745, G208_RS42855, WP_000146450.1, G208_RS36615, G208_RS41345, G208_RS38945, G208_RS38230, G208_RS37355, G208_RS37345, G208_RS37350, G208_RS38225, G208_RS32645, 1275975.3.2593_10.peg, 1275975.3.2594_9.peg, 1275975.3.2514_20.peg, G208_RS24910